Nucleotide interconversion in an organism or community that the file does not name
Subsystem of Psychrobacter_sp_A1_bc48_testmultiplegenomes (TheMEMOLab/SalmonMicrobialGenomeAtlas_SMGA), a genome-scale metabolic model of an organism or community that the file does not name. It holds 60 reactions and 35 genes.

1. Adenylate Kinase, EC 2.7.4.3
   AMP + ATP <-> 2 ADP  (cytosol)
   Genes: Psychrobacter_sp._A1_bc48__testmultiplegenomes.RAST.CDS.1183

2. adenylate kinase (Inorganic triphosphate), EC 2.7.4.3
   AMP + triphosphate(5-) <-> ADP + Diphosphate  (cytosol)
   Genes: Psychrobacter_sp._A1_bc48__testmultiplegenomes.RAST.CDS.1183

3. Adenylate Cyclase, EC 4.6.1.1
   ATP -> 3,5-cyclic AMP(1-) + Diphosphate  (cytosol)
   Genes: Psychrobacter_sp._A1_bc48__testmultiplegenomes.RAST.CDS.2575

4. 3, 5-Cyclic-Nucleotide Phosphodiesterase, EC 3.1.4.17, 3.1.4.53
   3,5-cyclic AMP(1-) + H2O -> AMP + H+  (cytosol)
   Genes: Psychrobacter_sp._A1_bc48__testmultiplegenomes.RAST.CDS.30

5. ADPribose Diphosphatase, EC 3.6.1.13
   ADPribose + H2O -> AMP + 2 H+ + alpha-D-Ribose 5-phosphate  (cytosol)
   Genes: Psychrobacter_sp._A1_bc48__testmultiplegenomes.RAST.CDS.2988

6. Ap4A hydrolase, EC 3.6.1.41
   P(1),P(4)-bis(5-adenosyl) tetraphosphate(4-) + H2O -> 2 ADP + 2 H+  (cytosol)
   Genes: Psychrobacter_sp._A1_bc48__testmultiplegenomes.RAST.CDS.1610

7. 3, 5-Bisphosphate Nucleotidase, EC 3.1.3.7, 3.1.3.97
   H2O + adenosine 3,5-bismonophosphate(4-) -> AMP + phosphate  (cytosol)

8. Cytidylate Kinase (CMP), EC 2.7.4.14, 2.7.4.25
   ATP + CMP <-> ADP + CDP  (cytosol)
   Genes: Psychrobacter_sp._A1_bc48__testmultiplegenomes.RAST.CDS.2416

9. Nucleoside-Diphosphate Kinase (ATP:CDP), EC 2.7.4.6
   ATP + CDP <-> ADP + CTP  (cytosol)
   Genes: Psychrobacter_sp._A1_bc48__testmultiplegenomes.RAST.CDS.2525

10. dCTP deaminase, EC 3.5.4.13
   CTP + H2O + H+ -> Ammonium + UTP  (cytosol)
   Genes: Psychrobacter_sp._A1_bc48__testmultiplegenomes.RAST.CDS.1254

11. CTP Synthase (NH3), EC 6.3.4.2
   ATP + Ammonium + UTP -> ADP + CTP + 2 H+ + phosphate  (cytosol)
   Genes: Psychrobacter_sp._A1_bc48__testmultiplegenomes.RAST.CDS.2592

12. Nucleoside triphosphate pyrophosphorylase (ctp), EC 3.6.1.65, 3.6.1.8, 3.6.1.9
   CTP + H2O -> CMP + H+ + Diphosphate  (cytosol)
   Genes: Psychrobacter_sp._A1_bc48__testmultiplegenomes.RAST.CDS.388

13. Nucleoside-Diphosphate Kinase (ATP:UDP), EC 2.7.4.6
   ATP + UDP <-> ADP + UTP  (cytosol)
   Genes: Psychrobacter_sp._A1_bc48__testmultiplegenomes.RAST.CDS.2525

14. Nucleoside triphosphate pyrophosphorylase (utp), EC 3.6.1.8, 3.6.1.9
   H2O + UTP -> H+ + Diphosphate + UMP  (cytosol)
   Genes: Psychrobacter_sp._A1_bc48__testmultiplegenomes.RAST.CDS.388

15. UMP Kinase, EC 2.7.4.14, 2.7.4.22, 2.7.4.4
   ATP + UMP <-> ADP + UDP  (cytosol)
   Genes: Psychrobacter_sp._A1_bc48__testmultiplegenomes.RAST.CDS.2465 or Psychrobacter_sp._A1_bc48__testmultiplegenomes.RAST.CDS.2464

16. Ribonucleoside-Diphosphate Reductase (CDP), EC 1.17.4.1
   CDP + Reduced thioredoxin -> dCDP + H2O + Oxidized thioredoxin  (cytosol)
   Genes: Psychrobacter_sp._A1_bc48__testmultiplegenomes.RAST.CDS.2077 or Psychrobacter_sp._A1_bc48__testmultiplegenomes.RAST.CDS.2071

17. Cytidylate Kinase (dCMP), EC 2.7.4.13, 2.7.4.14, 2.7.4.25
   ATP + dCMP <-> ADP + dCDP  (cytosol)
   Genes: Psychrobacter_sp._A1_bc48__testmultiplegenomes.RAST.CDS.2416

18. Nucleoside-Diphosphate Kinase (ATP:dCDP), EC 2.7.4.6
   ATP + dCDP <-> ADP + dCTP  (cytosol)
   Genes: Psychrobacter_sp._A1_bc48__testmultiplegenomes.RAST.CDS.2525

19. dCTP deaminase, EC 3.5.4.13
   dCTP + H2O + H+ -> dUTP + Ammonium  (cytosol)
   Genes: Psychrobacter_sp._A1_bc48__testmultiplegenomes.RAST.CDS.1254

20. Nucleoside-Diphosphate Kinase (ATP:dUDP), EC 2.7.4.6
   ATP + dUDP <-> ADP + dUTP  (cytosol)
   Genes: Psychrobacter_sp._A1_bc48__testmultiplegenomes.RAST.CDS.2525

21. Gp4G hydrolase
   P1,P4-Bis(5-guanosyl) tetraphosphate + H2O -> 2 GDP + 2 H+  (cytosol)
   Genes: Psychrobacter_sp._A1_bc48__testmultiplegenomes.RAST.CDS.1610

22. hypoxanthine dehydrogenase, EC 1.17.1.4
   H2O + Hypoxanthine + NAD+ -> H+ + NADH + Xanthine  (cytosol)
   Genes: Psychrobacter_sp._A1_bc48__testmultiplegenomes.RAST.CDS.2046 or Psychrobacter_sp._A1_bc48__testmultiplegenomes.RAST.CDS.2665 or Psychrobacter_sp._A1_bc48__testmultiplegenomes.RAST.CDS.2047 or Psychrobacter_sp._A1_bc48__testmultiplegenomes.RAST.CDS.2047

23. Nucleoside-Diphosphate Kinase (ATP:GDP), EC 2.7.4.6
   ATP + GDP <-> ADP + GTP  (cytosol)
   Genes: Psychrobacter_sp._A1_bc48__testmultiplegenomes.RAST.CDS.2525

24. Nucleoside-Diphosphate Kinase (ATP:DIDP), EC 2.7.4.6
   ATP + dIDP <-> ADP + dITP(4-)  (cytosol)
   Genes: Psychrobacter_sp._A1_bc48__testmultiplegenomes.RAST.CDS.2525

25. Nucleoside Triphosphate Pyrophosphorylase (dITP), EC 3.6.1.-, 3.6.1.66
   dITP(4-) + H2O -> 2-deoxyinosine 5-phosphate(2-) + H+ + Diphosphate  (cytosol)
   Genes: Psychrobacter_sp._A1_bc48__testmultiplegenomes.RAST.CDS.3024

26. Nucleoside-Diphosphate Kinase (ATP:IDP), EC 2.7.4.6
   ATP + IDP(3-) <-> ADP + ITP(3-)  (cytosol)
   Genes: Psychrobacter_sp._A1_bc48__testmultiplegenomes.RAST.CDS.2525

27. Nucleoside Triphosphate Pyrophosphorylase (ITP), EC 3.6.1.-, 3.6.1.8, 3.6.1.9
   H2O + ITP(3-) -> H+ + IMP + Diphosphate  (cytosol)
   Genes: Psychrobacter_sp._A1_bc48__testmultiplegenomes.RAST.CDS.3024

28. Adenylosuccinate Synthase, EC 6.3.4.4
   L-aspartate + GTP + IMP -> N6-(1,2-Dicarboxyethyl)-AMP + GDP + 2 H+ + phosphate  (cytosol)
   Genes: Psychrobacter_sp._A1_bc48__testmultiplegenomes.RAST.CDS.2527

29. IMP Dehydrogenase, EC 1.1.1.205
   H2O + IMP + NAD+ -> H+ + NADH + Xanthosine 5-phosphate  (cytosol)
   Genes: Psychrobacter_sp._A1_bc48__testmultiplegenomes.RAST.CDS.1512

30. GMP Synthase, EC 6.3.5.2
   ATP + L-glutamine + H2O + Xanthosine 5-phosphate -> AMP + L-glutamate + GMP + 2 H+ + Diphosphate  (cytosol)
   Genes: Psychrobacter_sp._A1_bc48__testmultiplegenomes.RAST.CDS.220 or Psychrobacter_sp._A1_bc48__testmultiplegenomes.RAST.CDS.220

31. Guanylate Kinase (GMP:ATP), EC 2.7.4.8
   ATP + GMP <-> ADP + GDP  (cytosol)
   Genes: Psychrobacter_sp._A1_bc48__testmultiplegenomes.RAST.CDS.2743

32. guanylate kinase (GMPdATP), EC 2.7.4.8
   dATP + GMP <-> dADP + GDP  (cytosol)
   Genes: Psychrobacter_sp._A1_bc48__testmultiplegenomes.RAST.CDS.2743

33. Nucleoside-Diphosphate Kinase (ATP:dADP), EC 2.7.4.6
   ATP + dADP <-> ADP + dATP  (cytosol)
   Genes: Psychrobacter_sp._A1_bc48__testmultiplegenomes.RAST.CDS.2525

34. ATP:AMP Phosphotransferase Ec:2.7.4.11
   ATP + dAMP(2-) <-> ADP + dADP  (cytosol)
   Genes: Psychrobacter_sp._A1_bc48__testmultiplegenomes.RAST.CDS.1183

35. 5-Nucleotidase (GMP), EC 3.1.3.5
   GMP + H2O -> Guanosine + phosphate  (cytosol)
   Genes: Psychrobacter_sp._A1_bc48__testmultiplegenomes.RAST.CDS.2511 or Psychrobacter_sp._A1_bc48__testmultiplegenomes.RAST.CDS.3053 or Psychrobacter_sp._A1_bc48__testmultiplegenomes.RAST.CDS.460

36. 5-Nucleotidase (XMP), EC 3.1.3.5
   H2O + Xanthosine 5-phosphate -> phosphate + xanthosine  (cytosol)
   Genes: Psychrobacter_sp._A1_bc48__testmultiplegenomes.RAST.CDS.2511 or Psychrobacter_sp._A1_bc48__testmultiplegenomes.RAST.CDS.3053 or Psychrobacter_sp._A1_bc48__testmultiplegenomes.RAST.CDS.460

37. 5-Nucleotidase (dAMP), EC 3.1.3.5, 3.1.3.89
   dAMP(2-) + H2O -> 2-deoxyadenosine + phosphate  (cytosol)
   Genes: Psychrobacter_sp._A1_bc48__testmultiplegenomes.RAST.CDS.3053 or Psychrobacter_sp._A1_bc48__testmultiplegenomes.RAST.CDS.2511 or Psychrobacter_sp._A1_bc48__testmultiplegenomes.RAST.CDS.460

38. Deoxyadenosine Deaminase, EC 3.5.4.4
   2-deoxyadenosine + H2O + H+ -> Deoxyinosine + Ammonium  (cytosol)
   Genes: Psychrobacter_sp._A1_bc48__testmultiplegenomes.RAST.CDS.803

39. 5-Nucleotidase (AMP), EC 3.1.3.5
   AMP + H2O -> Adenosine + phosphate  (cytosol)
   Genes: Psychrobacter_sp._A1_bc48__testmultiplegenomes.RAST.CDS.2511 or Psychrobacter_sp._A1_bc48__testmultiplegenomes.RAST.CDS.3053

40. Adenosine Kinase, EC 2.7.1.20, 2.7.1.74
   Adenosine + ATP -> ADP + AMP + H+  (cytosol)

41. nucleoside-triphosphatase (GTP), EC 3.6.1.15, 3.6.1.5, 3.6.5.1
   GTP + H2O -> GDP + H+ + phosphate  (cytosol)
   Genes: Psychrobacter_sp._A1_bc48__testmultiplegenomes.RAST.CDS.1188

42. Nucleoside Triphosphate Pyrophosphorylase (XTP), EC 3.6.1.-, 3.6.1.66
   H2O + XTP -> H+ + Diphosphate + Xanthosine 5-phosphate  (cytosol)
   Genes: Psychrobacter_sp._A1_bc48__testmultiplegenomes.RAST.CDS.3024

43. Nucleoside triphosphate pyrophosphorylase (atp), EC 3.6.1.8, 3.6.1.9
   ATP + H2O -> AMP + H+ + Diphosphate  (cytosol)
   Genes: Psychrobacter_sp._A1_bc48__testmultiplegenomes.RAST.CDS.388

44. guanosine-3,5-bis(diphosphate) 3-diphosphatase, EC 3.1.7.2
   H2O + Guanosine 3,5-bis(diphosphate) -> GDP + Diphosphate  (cytosol)
   Genes: Psychrobacter_sp._A1_bc48__testmultiplegenomes.RAST.CDS.2745

45. Ribonucleoside-Diphosphate Reductase (ADP), EC 1.17.4.1
   ADP + Reduced thioredoxin -> dADP + H2O + Oxidized thioredoxin  (cytosol)
   Genes: Psychrobacter_sp._A1_bc48__testmultiplegenomes.RAST.CDS.2077 or Psychrobacter_sp._A1_bc48__testmultiplegenomes.RAST.CDS.2071

46. Ribonucleoside-Diphosphate Reductase (GDP), EC 1.17.4.1
   GDP + Reduced thioredoxin -> dGDP + H2O + Oxidized thioredoxin  (cytosol)
   Genes: Psychrobacter_sp._A1_bc48__testmultiplegenomes.RAST.CDS.3090 or Psychrobacter_sp._A1_bc48__testmultiplegenomes.RAST.CDS.2077 or Psychrobacter_sp._A1_bc48__testmultiplegenomes.RAST.CDS.2071

47. Deoxyguanylate Kinase (dGMP:ATP), EC 2.7.4.12, 2.7.4.13, 2.7.4.8
   ATP + dGMP <-> ADP + dGDP  (cytosol)
   Genes: Psychrobacter_sp._A1_bc48__testmultiplegenomes.RAST.CDS.2743

48. Nucleoside-Diphosphate Kinase (ATP:dGDP), EC 2.7.4.6
   ATP + dGDP <-> ADP + dGTP  (cytosol)
   Genes: Psychrobacter_sp._A1_bc48__testmultiplegenomes.RAST.CDS.2525

49. Nucleoside triphosphate pyrophosphorylase (dgtp), EC 3.6.1.-, 3.6.1.19, 3.6.1.9
   dGTP + H2O -> dGMP + H+ + Diphosphate  (cytosol)
   Genes: Psychrobacter_sp._A1_bc48__testmultiplegenomes.RAST.CDS.388

50. 5-Nucleotidase (dGMP), EC 3.1.3.5, 3.1.3.89
   dGMP + H2O -> Deoxyguanosine + phosphate  (cytosol)
   Genes: Psychrobacter_sp._A1_bc48__testmultiplegenomes.RAST.CDS.460 or Psychrobacter_sp._A1_bc48__testmultiplegenomes.RAST.CDS.2511 or Psychrobacter_sp._A1_bc48__testmultiplegenomes.RAST.CDS.3053

51. ribonucleoside-diphosphate reductase (GDP) (glutaredoxin)
   GDP + glutaredoxin (reduced) -> dGDP + glutaredoxin (oxidized) + H2O  (cytosol)
   Genes: Psychrobacter_sp._A1_bc48__testmultiplegenomes.RAST.CDS.1185

52. Ribonucleoside-Diphosphate Reductase (UDP), EC 1.17.4.1
   Reduced thioredoxin + UDP -> dUDP + H2O + Oxidized thioredoxin  (cytosol)
   Genes: Psychrobacter_sp._A1_bc48__testmultiplegenomes.RAST.CDS.2077 or Psychrobacter_sp._A1_bc48__testmultiplegenomes.RAST.CDS.2071

53. ATP:dUMP Phosphotransferase
   ATP + dUMP <-> ADP + dUDP  (cytosol)
   Genes: Psychrobacter_sp._A1_bc48__testmultiplegenomes.RAST.CDS.433

54. ribonucleoside-diphosphate reductase (UDP) (glutaredoxin)
   glutaredoxin (reduced) + UDP -> dUDP + glutaredoxin (oxidized) + H2O  (cytosol)
   Genes: Psychrobacter_sp._A1_bc48__testmultiplegenomes.RAST.CDS.1185

55. Sulfate Adenylyltransferase, EC 2.7.7.4
   ATP + H+ + sulfate -> 5-adenylyl sulfate(2-) + Diphosphate  (cytosol)
   Genes: Psychrobacter_sp._A1_bc48__testmultiplegenomes.RAST.CDS.1712 or Psychrobacter_sp._A1_bc48__testmultiplegenomes.RAST.CDS.370

56. Adenylyl-Sulfate Kinase, EC 2.7.1.25
   5-adenylyl sulfate(2-) + ATP -> ADP + H+ + Phosphoadenosine phosphosulfate  (cytosol)
   Genes: Psychrobacter_sp._A1_bc48__testmultiplegenomes.RAST.CDS.382

57. Thymidylate Synthase, EC 2.1.1.45
   dUMP + 5,10-Methylenetetrahydrofolate -> 7,8-Dihydrofolate + dTMP  (cytosol)
   Genes: Psychrobacter_sp._A1_bc48__testmultiplegenomes.RAST.CDS.2

58. DTMP Kinase, EC 2.7.4.12, 2.7.4.13, 2.7.4.9
   ATP + dTMP -> ADP + dTDP  (cytosol)
   Genes: Psychrobacter_sp._A1_bc48__testmultiplegenomes.RAST.CDS.433

59. Nucleoside-Diphosphate Kinase (ATP:dTDP), EC 2.7.4.6
   ATP + dTDP <-> ADP + dTTP  (cytosol)
   Genes: Psychrobacter_sp._A1_bc48__testmultiplegenomes.RAST.CDS.2525

60. Nucleoside triphosphate pyrophosphorylase (dttp), EC 3.6.1.19, 3.6.1.9
   dTTP + H2O -> dTMP + H+ + Diphosphate  (cytosol)
   Genes: Psychrobacter_sp._A1_bc48__testmultiplegenomes.RAST.CDS.388

Genes: Psychrobacter_sp._A1_bc48__testmultiplegenomes.RAST.CDS.1183, Psychrobacter_sp._A1_bc48__testmultiplegenomes.RAST.CDS.2575, Psychrobacter_sp._A1_bc48__testmultiplegenomes.RAST.CDS.2988, Psychrobacter_sp._A1_bc48__testmultiplegenomes.RAST.CDS.382, Psychrobacter_sp._A1_bc48__testmultiplegenomes.RAST.CDS.2527, Psychrobacter_sp._A1_bc48__testmultiplegenomes.RAST.CDS.1610, Psychrobacter_sp._A1_bc48__testmultiplegenomes.RAST.CDS.2592, Psychrobacter_sp._A1_bc48__testmultiplegenomes.RAST.CDS.2416, Psychrobacter_sp._A1_bc48__testmultiplegenomes.RAST.CDS.803, Psychrobacter_sp._A1_bc48__testmultiplegenomes.RAST.CDS.1254, Psychrobacter_sp._A1_bc48__testmultiplegenomes.RAST.CDS.2743, Psychrobacter_sp._A1_bc48__testmultiplegenomes.RAST.CDS.433, Psychrobacter_sp._A1_bc48__testmultiplegenomes.RAST.CDS.220, Psychrobacter_sp._A1_bc48__testmultiplegenomes.RAST.CDS.2046, Psychrobacter_sp._A1_bc48__testmultiplegenomes.RAST.CDS.2665, Psychrobacter_sp._A1_bc48__testmultiplegenomes.RAST.CDS.2047, Psychrobacter_sp._A1_bc48__testmultiplegenomes.RAST.CDS.1512, Psychrobacter_sp._A1_bc48__testmultiplegenomes.RAST.CDS.2525, Psychrobacter_sp._A1_bc48__testmultiplegenomes.RAST.CDS.2511, Psychrobacter_sp._A1_bc48__testmultiplegenomes.RAST.CDS.3053, Psychrobacter_sp._A1_bc48__testmultiplegenomes.RAST.CDS.460, Psychrobacter_sp._A1_bc48__testmultiplegenomes.RAST.CDS.1188, Psychrobacter_sp._A1_bc48__testmultiplegenomes.RAST.CDS.388, Psychrobacter_sp._A1_bc48__testmultiplegenomes.RAST.CDS.3024, Psychrobacter_sp._A1_bc48__testmultiplegenomes.RAST.CDS.30, Psychrobacter_sp._A1_bc48__testmultiplegenomes.RAST.CDS.2745, Psychrobacter_sp._A1_bc48__testmultiplegenomes.RAST.CDS.2077, Psychrobacter_sp._A1_bc48__testmultiplegenomes.RAST.CDS.2071, Psychrobacter_sp._A1_bc48__testmultiplegenomes.RAST.CDS.3090, Psychrobacter_sp._A1_bc48__testmultiplegenomes.RAST.CDS.1185, Psychrobacter_sp._A1_bc48__testmultiplegenomes.RAST.CDS.1712, Psychrobacter_sp._A1_bc48__testmultiplegenomes.RAST.CDS.370, Psychrobacter_sp._A1_bc48__testmultiplegenomes.RAST.CDS.2, Psychrobacter_sp._A1_bc48__testmultiplegenomes.RAST.CDS.2465, Psychrobacter_sp._A1_bc48__testmultiplegenomes.RAST.CDS.2464